One subsystem of GCA_000297775.1 (dienerlab/2026_strain_course), a genome-scale metabolic model of an organism or community that the file does not name: 11 reactions and 1 gene.

- 2-Oxoglutarate + L-Aspartate <-> Oxaloacetate + L-Glutamate in the cytosol. L-Aspartate:2-oxoglutarate aminotransferase (EC 2.6.1.1, 2.6.1.57, 2.6.1.27), encoded by JH815513_1_412.
- 2-Oxoglutarate + L-Tryptophan <-> L-Glutamate + Indolepyruvate in the cytosol. L-Tryptophan:2-oxoglutarate aminotransferase (EC 2.6.1.1, 2.6.1.57, 2.6.1.27), encoded by JH815513_1_412.
- 2-Oxoglutarate + L-Phenylalanine <-> L-Glutamate + Phenylpyruvate in the cytosol. L-Phenylalanine:2-oxoglutarate aminotransferase (EC 2.6.1.1, 2.6.1.57, 2.6.1.27), encoded by JH815513_1_412.
- 2-Oxoglutarate + L-Tyrosine <-> L-Glutamate + p-hydroxyphenylpyruvate in the cytosol. L-Tyrosine:2-oxoglutarate aminotransferase (EC 2.6.1.1, 2.6.1.57, 2.6.1.27), encoded by JH815513_1_412.
- 2-Oxoglutarate + L-Cysteine <-> L-Glutamate + Mercaptopyruvate in the cytosol. L-Cysteine:2-oxoglutarate aminotransferase (EC 2.6.1.1, 2.6.1.57, 2.6.1.27), encoded by JH815513_1_412.
- 2-Oxoglutarate + L-Cysteate <-> L-Glutamate + 3-Sulfopyruvate in the cytosol. L-Cysteate:2-oxoglutarate aminotransferase (EC 2.6.1.1, 2.6.1.57, 2.6.1.27), encoded by JH815513_1_412.
- 2-Oxoglutarate + 3-Sulfinoalanine <-> L-Glutamate + 3-Sulfinopyruvate in the cytosol. 3-Sulfino-L-alanine:2-oxoglutarate aminotransferase (EC 2.6.1.1, 2.6.1.57, 2.6.1.27), encoded by JH815513_1_412.
- 2-Oxoglutarate + 5-Hydroxy-L-tryptophan <-> L-Glutamate + 5-Hydroxyindolepyruvate in the cytosol. 5-Hydroxy-L-tryptophan:2-oxoglutarate aminotransferase (EC 2.6.1.1, 2.6.1.57, 2.6.1.27), encoded by JH815513_1_412.
- L-Glutamate + 4-methylthio 2-oxobutyrate <-> L-Methionine + 2-Oxoglutarate in the cytosol. 2-keto-4-methylthiobutyrate transamination (EC 2.6.1.1, 2.6.1.57, 2.6.1.27), encoded by JH815513_1_412.
- 2-Oxoglutarate + (2S,4R)-2-amino-4-hydroxypentanedioate <-> L-Glutamate + (2R)-2-hydroxy-4-oxopentanedioate in the cytosol. L-erythro-4-Hydroxyglutamate:2-oxoglutarate aminotransferase (EC 2.6.1.1, 2.6.1.57, 2.6.1.27), encoded by JH815513_1_412.
- Oxaloacetate + Pretyrosine <-> L-Aspartate + Prephenate in the cytosol. L-arogenate:2-oxoglutarate aminotransferase (EC 2.6.1.1, 2.6.1.57, 2.6.1.27), encoded by JH815513_1_412.

Subsystem: L-phenylalanine degradation VI (Stickland reaction)